Model Exported from COBRA Toolbox (emilpaulitz/PCM): MetaCyc:phytyl diphosphate biosynthesis
Organism: an organism or community that the file does not name
3 reactions and 10 genes.

reaction | equation | compartment | EC | gene rule | PMID
tetrahydrogeranylgeranyl-diphosphate:NADP+ oxidoreductase | NADPH + H+, proton + Dihydrogeranylgeranyl diphosphate → NADP+ + Tetrahydrogeranylgeranyl diphosphate | chloroplast | 1.3.1.- | At1g03630 or At1g15710 or At2g05990 or At4g13010 or At1g23740 or At1g74470 or At4g27440 or At3g17810 or At5g54190 or At5g18660 | -
phytyl-diphosphate:NADP+ oxidoreductase | NADPH + Tetrahydrogeranylgeranyl diphosphate → NADP+ + 2 H+, proton + [PR010401] Phytyl_diphosphate | chloroplast | 1.3.1.- | At1g03630 or At1g15710 or At2g05990 or At4g13010 or At1g23740 or At1g74470 or At4g27440 or At3g17810 or At5g54190 or At5g18660 | -
dihydrogeranylgeranyl-diphosphate:NADP+ oxidoreductase | NADPH + 4 H+, proton + Geranylgeranyl_diphosphate → NADP+ + Dihydrogeranylgeranyl diphosphate | chloroplast | 1.3.1.- | At1g03630 or At1g15710 or At2g05990 or At4g13010 or At1g23740 or At1g74470 or At4g27440 or At3g17810 or At5g54190 or At5g18660 | -

Genes: At1g03630, At1g15710, At2g05990, At4g13010, At1g23740, At1g74470, At4g27440, At3g17810, At5g54190, At5g18660